Lipopolysaccharide biosynthesis in an organism or community that the file does not name
Subsystem of E_coli_KTE31_388739.3_gf_def (MGXlab/DNNGIOR), a genome-scale metabolic model of an organism or community that the file does not name. It holds 8 reactions.
The model file names no subsystems; reactions are grouped by the subsystem or pathway that their identifiers have in BiGG, VMH, KEGG or MetaCyc, so a group may be only a fragment of its pathway.

reaction | equation | compartment | EC | gene rule | PMID
rxn02331_c0: 2-Dehydro-3-deoxy-D-octonate-8-phosphate | H2O + Phosphoenolpyruvate + D-Arabinose5-phosphate => 3-Deoxy-D-manno-octulosonate8-phosphate + Phosphate | cytosol | 2.5.1.55, 4.1.2.16 | - | -
rxn06729_c0: (R)-3-Hydroxytetradecanoly-[acyl-carrier-protein]:UDP-N-acetyl- | UDP-N-acetylglucosamine + H+ + HMA => UDP-3-O-(beta-hydroxymyristoyl)-N-acetylglucosamine + ACP | cytosol | 2.3.1.129 | - | -
rxn03146_c0: UDP-3-O-acetylglucosamine deacetylase | UDP-3-O-(beta-hydroxymyristoyl)-N-acetylglucosamine + H2O <=> Acetate + UDP-3-O-(beta-hydroxymyristoyl)-D-glucosamine | cytosol | 3.5.1.108 | - | -
rxn06723_c0: UDP-3-O-(3-hydroxymyristoyl)glucosamine acyltransferase | UDP-3-O-(beta-hydroxymyristoyl)-D-glucosamine + HMA => UDP-2,3-bis(3-hydroxytetradecanoyl)glucosamine + ACP | cytosol | 2.3.1.191 | - | -
rxn03159_c0: UDP-2,3-bis(3-hydroxytetradecanoyl)-beta-D-glucosamine:2,3-bis-(3- | Lipid X + UDP-2,3-bis(3-hydroxytetradecanoyl)glucosamine <=> Lipid A disaccharide + UDP | cytosol | 2.4.1.182 | - | -
rxn03181_c0: ATP:2,3,2',3'-tetrakis(3-hydroxytetradecanoyl)-D-glucosaminyl-beta- | Lipid A disaccharide + ATP => Lipid IV(A) + ADP + H+ | cytosol | 2.7.1.130 | - | -
rxn02405_c0: CTP:3-deoxy-D-manno-octulosonate cytidylyltransferase | KDO + CTP => CMP-KDO + PPi + H+ | cytosol | 2.7.7.38 | - | -
rxn03439_c0: 3-deoxy-D-manno-octulosonic acid transferase | KDO-lipid IV(A) + CMP-KDO <=> kdo2-lipid iva + CMP + H+ | cytosol | 2.4.99.13 | - | -